recon3d_qflux (kemplab/FBA-pipeline): ROS detoxification
Organism: Homo sapiens
25 reactions and 14 genes.

1. Catalase (CATm), EC 1.11.1.6
   2 Hydrogen Peroxide -> 2 Water + Oxygen  (mitochondrion)
   Genes: CAT

2. Superoxide Dismutase (SPODMm), EC 1.15.1.1
   2 Proton + 2 Superoxide -> Oxygen + Hydrogen Peroxide  (mitochondrion)
   Genes: SOD2
   Note: TV (8-15-2003)

3. Superoxide Dismutase, Nuclear (SPODMn), EC 1.15.1.1
   2 Proton + 2 Superoxide -> Hydrogen Peroxide + Oxygen  (nucleus)
   Genes: SOD1

4. Superoxide Dismutase, Peroxisome (SPODMx), EC 1.15.1.1
   2 Proton + 2 Superoxide -> Oxygen + Hydrogen Peroxide  (peroxisome)
   Genes: SOD1

5. Hydrogen-Peroxide:Hydrogen-Peroxide Oxidoreductase Ec:1.11.1.6 (r0010)
   2 Hydrogen Peroxide -> 2 Water + Oxygen  (cytosol)
   Genes: CAT

6. Catalase (CATr), EC 1.11.1.6
   2 Hydrogen Peroxide -> 2 Water + Oxygen  (endoplasmic reticulum)
   Genes: CAT

7. Bilirubin-Glucuronoside:Bilirubin-Glucuronoside D-Glucuronosyltransferase (HMR_4767), EC 2.4.1.95
   Bis(Beta-Glucosyluronate)Bilirubin + Bilirubin -> 2 Mono(Glucosyluronic Acid)Bilirubin  (endoplasmic reticulum)

8. NADPH oxidase, cytoplasm to extracellular (NOXce), EC 1.6.3.1
   2 Oxygen [cytosol] + Nicotinamide Adenine Dinucleotide Phosphate - Reduced [cytosol] -> Proton [cytosol] + Nicotinamide Adenine Dinucleotide Phosphate [cytosol] + 2 Superoxide [extracellular space]
   Genes: (CYBB) or (NOX1) or (NOX3) or (NOX5)

9. Superoxide Dismutase, Extracellular (SPODMe), EC 1.15.1.1
   2 Proton + 2 Superoxide -> Hydrogen Peroxide + Oxygen  (extracellular space)
   Genes: SOD3

10. NADPH oxidase, nucleus to cytoplasm (NOXnc), EC 1.6.3.1
   2 Oxygen [nucleus] + Nicotinamide Adenine Dinucleotide Phosphate - Reduced [nucleus] + Nicotinamide Adenine Dinucleotide Phosphate - Reduced [nucleus] -> 2 Superoxide [cytosol] + Proton [nucleus] + Nicotinamide Adenine Dinucleotide Phosphate [nucleus] + Nicotinamide Adenine Dinucleotide Phosphate [nucleus]
   Genes: NOX4

11. Superoxide Dismutase (SPODM), EC 1.15.1.1
   2 Proton + 2 Superoxide -> Oxygen + Hydrogen Peroxide  (cytosol)
   Genes: SOD1

12. NADPH oxidase, endoplasmic reticulum to cytoplasm (NOXrc), EC 1.6.3.1
   2 Oxygen [endoplasmic reticulum] + Nicotinamide Adenine Dinucleotide Phosphate - Reduced [endoplasmic reticulum] -> 2 Superoxide [cytosol] + Proton [endoplasmic reticulum] + Nicotinamide Adenine Dinucleotide Phosphate [endoplasmic reticulum]
   Genes: NOX4

13. Peroxiredoxin, cytoplasmic (Prx_c), EC 1.11.1.15
   Hydrogen Peroxide + Reduced Thioredoxin -> 2 Water + Oxidized Thioredoxin  (cytosol)
   Genes: (PRDX1) or (PRDX2)

14. Peroxiredoxin, mitochondrial (Prx_m), EC 1.11.1.15
   Hydrogen Peroxide + Reduced Thioredoxin -> 2 Water + Oxidized Thioredoxin  (mitochondrion)
   Genes: PRDX3

15. Hydrogen-Peroxide:Hydrogen-Peroxide Oxidoreductase Ec:1.11.1.6 (r0010_nadph)
   2 Hydrogen Peroxide + 0.1282 Nicotinamide Adenine Dinucleotide Phosphate - Reduced -> 2 Water + Oxygen + 0.1282 Proton + 0.1282 Nicotinamide Adenine Dinucleotide Phosphate  (cytosol)
   Genes: CAT

16. Catalase (CATm_nadph), EC 1.11.1.6
   0.1282 Nicotinamide Adenine Dinucleotide Phosphate - Reduced + 2 Hydrogen Peroxide -> 2 Water + Oxygen + 0.1282 Proton + 0.1282 Nicotinamide Adenine Dinucleotide Phosphate  (mitochondrion)
   Genes: CAT

17. Catalase (CATr_nadph), EC 1.11.1.6
   0.1282 Nicotinamide Adenine Dinucleotide Phosphate - Reduced + 2 Hydrogen Peroxide -> 2 Water + Oxygen + 0.1282 Proton + 0.1282 Nicotinamide Adenine Dinucleotide Phosphate  (endoplasmic reticulum)
   Genes: CAT

18. Protein thiol oxidation, SSG (Protein_thiol_SSG)
   Hydrogen Peroxide + Reduced Glutathione + Protein, reduced -> 2 Water + Protein, glutathionylated  (cytosol)

19. Glutaredoxin, cytoplasmic (Grx_c), EC 1.20.4.1
   Reduced Glutathione + Protein, glutathionylated -> Glutathione Disulfide (Oxidized Glutathione) + Protein, reduced  (cytosol)
   Genes: GLRX

20. Protein thiol oxidation, SS (Protein_thiol_SS)
   Hydrogen Peroxide + Protein, reduced -> 2 Water + Protein, oxidized  (cytosol)

21. Protein thiol reduction by thioredoxin (Protein_thiol_reduction_c)
   Reduced Thioredoxin + Protein, oxidized -> Oxidized Thioredoxin + Protein, reduced  (cytosol)

22. Protein thiol oxidation, SSG (Protein_thiol_SSG_m)
   Hydrogen Peroxide + Reduced Glutathione + Protein, reduced -> 2 Water + Protein, glutathionylated  (mitochondrion)

23. Glutaredoxin, mitochondrial (Grx_m), EC 1.20.4.1
   Reduced Glutathione + Protein, glutathionylated -> Glutathione Disulfide (Oxidized Glutathione) + Protein, reduced  (mitochondrion)
   Genes: GLRX2

24. Protein thiol oxidation, SS (Protein_thiol_SS_m)
   Hydrogen Peroxide + Protein, reduced -> 2 Water + Protein, oxidized  (mitochondrion)

25. Protein thiol reduction by thioredoxin, mitochondrial (Protein_thiol_reduction_m)
   Reduced Thioredoxin + Protein, oxidized -> Oxidized Thioredoxin + Protein, reduced  (mitochondrion)

Genes: CAT, SOD3, SOD2, SOD1, CYBB, NOX1, NOX3, NOX5, NOX4, PRDX1, PRDX2, PRDX3, GLRX, GLRX2